One subsystem of AGORA2 Salmonella enterica subsp enterica serovar Gallinarum pullorum str RKS5078, a genome-scale metabolic model of Salmonella enterica subsp enterica serovar Gallinarum pullorum str RKS5078, version 2.01: 10 reactions and 13 genes.

reaction | equation | compartment | EC | gene rule | PMID
glutamate racemase | D-Glutamate <-> L-glutamate | cytosol | 5.1.1.3 | 1081093.3.3603.peg | -
L-Alanine Transaminase | 2-Oxoglutarate + L-alanine <-> L-glutamate + Pyruvate | cytosol | 2.6.1.2 | 1081093.3.579.peg | -
Glutamine Synthetase | ATP + L-glutamate + Ammonium -> ADP + L-glutamine + proton + hydrogenphosphate | cytosol | 6.3.1.2 | 1081093.3.3746_18.peg | -
glutaminase | L-glutamine + Water -> L-glutamate + Ammonium | cytosol | 1.4.1.13, 1.4.7.1, 3.5.1.2, 3.5.1.38, 4.3.3.6, 6.3.4.2, 6.3.5.2, 6.3.5.4, 6.3.5.5 | 1081093.3.1380.peg | -
glutamate dehydrogenase (NAD) | L-glutamate + Water + Nicotinamide adenine dinucleotide -> 2-Oxoglutarate + proton + Nicotinamide adenine dinucleotide - reduced + Ammonium | cytosol | 1.4.1.4 | 1081093.3.1653.peg | -
glutamate dehydrogenase (NADP) | L-glutamate + Water + Nicotinamide adenine dinucleotide phosphate <-> 2-Oxoglutarate + proton + Nicotinamide adenine dinucleotide phosphate - reduced + Ammonium | cytosol | 1.4.1.4 | 1081093.3.1653.peg | -
L-Glutamate:NADP+ oxidoreductase (transaminating) | 2 L-glutamate + Nicotinamide adenine dinucleotide phosphate <-> 2-Oxoglutarate + L-glutamine + proton + Nicotinamide adenine dinucleotide phosphate - reduced | cytosol | 1.4.1.13 | SPUL_RS16145 and (SPUL_RS16150 or SPUL_RS13275 or SPUL_RS01920) | -
glutamate synthase (NADH2) | 2-Oxoglutarate + L-glutamine + proton + Nicotinamide adenine dinucleotide - reduced -> 2 L-glutamate + Nicotinamide adenine dinucleotide | cytosol | 1.4.1.13 | 1081093.3.3413_1.peg or 1081093.3.3414_2.peg or 1081093.3.415_2.peg | -
1-pyrroline-5-carboxylate dehydrogenase | 1-Pyrroline-5-carboxylate + 2 Water + Nicotinamide adenine dinucleotide -> L-glutamate + proton + Nicotinamide adenine dinucleotide - reduced | cytosol | 1.5.1.12 | SPUL_RS09360 | -
1-pyrroline-5-carboxylate dehydrogenase | L-Glutamate 5-semialdehyde + Water + Nicotinamide adenine dinucleotide -> L-glutamate + 2 proton + Nicotinamide adenine dinucleotide - reduced | cytosol | 1.5.1.12 | SPUL_RS09360 | -

Genes: 1081093.3.579.peg, 1081093.3.3746_18.peg, 1081093.3.1653.peg, 1081093.3.1380.peg, SPUL_RS16145, SPUL_RS16150, SPUL_RS13275, SPUL_RS01920, 1081093.3.3603.peg, 1081093.3.3413_1.peg, 1081093.3.3414_2.peg, 1081093.3.415_2.peg, SPUL_RS09360

Subsystem: Glutamate metabolism